Path2Models BMID000000141286: Benzoxazinoid biosynthesis
Organism: Methanococcus maripaludis (strain S2 / LL)
1 reaction and 3 genes.
The model assigns no subsystems; reactions are grouped by the KEGG pathway of their KEGG reaction, so a group may be only a fragment of its pathway. Arrows are two-way because the pipeline did not curate directions.

1. (1S,2R)-1-C-(indol-3-yl)glycerol 3-phosphate D-glyceraldehyde-3-phosphate-lyase (MNXR5141_i), EC 4.1.2.8, 4.2.1.20
   indole + D-glyceraldehyde 3-phosphate <-> (1S,2R)-1-C-(indol-3-yl)glycerol 3-phosphate(2-)  (intracellular)
   Genes: trpA [MMP1002] or MetaCyc_GJ77_1032_MONOMER or MetaCyc_GJ77_1033_MONOMER